One subsystem of ppunew (SystemsBioinformatics/pub-data), a genome-scale metabolic model of Pseudomonas putida KT2440: 15 reactions and 31 genes.
The model file names no subsystems; reactions are grouped by the subsystem or pathway that their identifiers have in BiGG, VMH, KEGG or MetaCyc, so a group may be only a fragment of its pathway.

1. L-Homoserine:NADP+ oxidoreductase
   NADP+ + L-Homoserine <=> L-Aspartate 4-semialdehyde + NADPH + H+  (cytosol)
   Genes: PP1470 [PP_1470]

2. L-2,4-diaminobutyrate:2-ketoglutarate 4-aminotransferase, PvdH
   L-2,4-Diaminobutanoate + 2-Oxoglutarate <=> L-Glutamate + L-Aspartate 4-semialdehyde  (cytosol)
   Genes: PP4223 [PP_4223] and PP2800 [PP_2800]

3. 3-Phosphoserine:2-oxoglutarate aminotransferase
   O-Phospho-L-serine + 2-Oxoglutarate <=> L-Glutamate + 3-Phosphonooxypyruvate  (cytosol)
   Genes: PP1768 [PP_1768]

4. 3-Phospho-D-glycerate:NAD+ 2-oxidoreductase
   3-Phospho-D-glycerate + NAD+ <=> H+ + 3-Phosphonooxypyruvate + NADH  (cytosol)
   Genes: PP5155 [PP_5155]

5. L-Aspartate-4-semialdehyde:NADP+ oxidoreductase (phosphorylating)
   L-Aspartate 4-semialdehyde + Orthophosphate + NADP+ <=> 4-Phospho-L-aspartate + NADPH + H+  (cytosol)
   Genes: (PP1992 [PP_1992]) or (PP1989 [PP_1989])

6. ATP:L-aspartate 4-phosphotransferase
   L-Aspartate + ATP <=> ADP + 4-Phospho-L-aspartate  (cytosol)
   Genes: PP4473 [PP_4473]

7. D-Glycerate:NADP+ 2-oxidoreductase
   D-Glycerate + NAD+ <=> H+ + Hydroxypyruvate + NADH  (cytosol)
   Genes: (PP4300 [PP_4300]) or (PP0762 [PP_0762])

8. L-Allothreonine acetaldehyde-lyase
   L-Allothreonine <=> Acetaldehyde + Glycine  (cytosol)
   Genes: PP0321 [PP_0321]

9. 5,10-Methylenetetrahydrofolate:glycine hydroxymethyltransferase
   H2O + Glycine + 5,10-Methylenetetrahydrofolate <=> L-Serine + Tetrahydrofolate  (cytosol)
   Genes: (PP0671 [PP_0671]) or (PP0322 [PP_0322])

10. L-Serine hydro-lyase (adding indoleglycerol-phosphate)
   Indoleglycerol phosphate + L-Serine => H2O + D-Glyceraldehyde 3-phosphate + L-Tryptophan  (cytosol)
   Genes: PP0082 [PP_0082] and PP0083 [PP_0083]

11. L-Threonine acetaldehyde-lyase
   L-Threonine <=> Acetaldehyde + Glycine  (cytosol)
   Genes: PP0321 [PP_0321] or PP0671 [PP_0671] or PP0322 [PP_0322]

12. L-O-Phosphoserine phosphohydrolase
   O-Phospho-L-serine + H2O => L-Serine + Orthophosphate  (cytosol)
   Genes: PP4909 [PP_4909]

13. Sarcosine:oxygen oxidoreductase (demethylating)
   H2O + Sarcosine + Oxygen => Glycine + H2O2 + Formaldehyde  (cytosol)
   Genes: (PP3775 [PP_3775]) or (PP0326 [PP_0326] and PP0325 [PP_0325] and PP0324 [PP_0324] and PP0323 [PP_0323])

14. O-Phospho-L-homoserine phospho-lyase (adding water)
   H2O + O-Phospho-L-homoserine => Orthophosphate + L-Threonine  (cytosol)
   Genes: (PP0662 [PP_0662]) or (PP1471 [PP_1471])

15. p-Cumic alcohol:NAD+ oxidoreductase
   Betaine aldehyde + H2O + NAD+ => 2 H+ + Betaine + NADH  (cytosol)
   Genes: PP5278 [PP_5278] or PP2589 [PP_2589] or PP2680 [PP_2680] or PP5258 [PP_5258] or PP3463 [PP_3463] or PP0545 [PP_0545] or PP2694 [PP_2694] or PP3357 [PP_3357]

Genes: PP1470, PP4223, PP2800, PP0671, PP0322, PP5155, PP1768, PP1992, PP1989, PP0321, PP4300, PP0762, PP4473, PP0082, PP0083, PP4909, PP3775, PP0326, PP0325, PP0324, PP0323, PP0662, PP1471, PP5278, PP2589, PP2680, PP5258, PP3463, PP0545, PP2694, PP3357

Subsystem: Glycine, serine and threonine metabolism